AGORA2 Escherichia coli 10 0869: Exchange/demand reaction
Organism: Escherichia coli 10 0869
574 reactions and 120 genes.

1. Demand for ATP, Cytosolic (DM_atp_c_)
   ATP + Water → ADP + proton + hydrogenphosphate  (cytosol)

2. DNA replication (dreplication)
   → DNA replication  (cytosol)
   Genes: BC20_RS07370 and BC20_RS03930 and unknown genes and BC20_RS21430 and BC20_RS22190 and (WP_000059116.1 or BC20_RS03925) and BC20_RS07300 and BC20_RS10245 and BC20_RS23615 and BC20_RS18260 and unknown genes and BC20_RS02800 and (BC20_RS03940 or WP_000072067.1) and (WP_000290823.1 or BC20_RS32385 or BC20_RS02110 or WP_024166341.1 or BC20_RS00245 or WP_000126660.1 or BC20_RS28165) and (WP_000761774.1 or WP_000016225.1 or WP_000918827.1 or WP_001475689.1 or BC20_RS07150) and (BC20_RS11100 or WP_001281251.1) and BC20_RS03400 and (BC20_RS16500 or WP_001295576.1) and unknown genes

3. Protein biosynthesis (pbiosynthesis)
   → Protein biosynthesis  (cytosol)
   Genes: BC20_RS06120 and (WP_000004459.1 or BC20_RS06165) and BC20_RS06015 and BC20_RS06055 and BC20_RS20070 and BC20_RS00470 and BC20_RS0125290 and BC20_RS09300 and BC20_RS06095 and BC20_RS06035 and (BC20_RS23045 or BC20_RS06110) and BC20_RS06670 and BC20_RS06045 and BC20_RS23685 and BC20_RS04425 and BC20_RS13545 and BC20_RS06025 and BC20_RS09720 and BC20_RS06040 and BC20_RS06090 and unknown gene and BC20_RS01420 and BC20_RS04420 and BC20_RS05970 and BC20_RS0127855 and BC20_RS08970 and BC20_RS01415 and unknown gene and BC20_RS01755 and BC20_RS06085 and BC20_RS02555 and BC20_RS06100 and BC20_RS06115 and BC20_RS13495 and BC20_RS09285 and BC20_RS06135 and BC20_RS06010 and BC20_RS19895 and BC20_RS21420 and BC20_RS05805 and BC20_RS05965 and BC20_RS06050 and BC20_RS14300 and BC20_RS02560 and unknown gene and BC20_RS06380 and BC20_RS10290 and BC20_RS01165 and BC20_RS14680 and BC20_RS14290 and (BC20_RS02795 or BC20_RS23040 or BC20_RS18865) and BC20_RS11890 and BC20_RS04745 and BC20_RS06385 and BC20_RS04750 and BC20_RS06030 and BC20_RS0127135 and BC20_RS14295 and BC20_RS06070 and BC20_RS01410 and BC20_RS06065 and BC20_RS03920 and BC20_RS23595 and BC20_RS06005 and BC20_RS06565 and BC20_RS06020 and BC20_RS06075 and BC20_RS21875 and BC20_RS07155 and unknown gene and BC20_RS02550 and BC20_RS06570 and BC20_RS06125 and BC20_RS06080 and BC20_RS06060 and BC20_RS14310 and BC20_RS14305

4. RNA transcription (rtranscription)
   → RNA transcription  (cytosol)
   Genes: (WP_001031057.1 or BC20_RS06650) and BC20_RS09295 and BC20_RS10635 and BC20_RS02545 and (BC20_RS07145 or WP_000437371.1) and unknown genes and BC20_RS06130 and BC20_RS07200 and BC20_RS09455 and (BC20_RS03915 or WP_000239733.1) and unknown gene and BC20_RS02540

Boundary reactions, cytosol, leaves the system: 4-Hydroxy-benzyl alcohol; 5-deoxyribose; 5-Methylthio-D-ribose; S-Adenosyl-4-methylthio-2-oxobutanoate; glycolaldehyde; Hydroquinone; Sodium; Biotin; 5-Deoxyadenosine; glycine betaine; KDO(2)-lipid IV(A) with laurate; [ThiS protein].

Boundary reactions, cytosol, both ways: 4,5-dihydroxy-2,3-pentanedione; Produced biomass; Peptidoglycan polymer (n-1 subunits); 5,6-Dimethylbenzimidazole; Sulfur; Thiocarboxy-[ThiS protein].

Boundary reactions, extracellular space, both ways: 1,5-Diaminopentane; 1-hydroxy S-ibuprofen; 1-hydroxy S-ibuprofen-glucuronide; 1-OH-midazolam-glucuronide; 1-OH-midazolam; 2-Dehydro-3-deoxy-D-gluconate; 2-Demethylmenaquinone 8; 2-hydroxy-atorvastatin-acid / ortho-hydroxy-atorvastatin acid; 2-hydroxy-atorvastatin-acyl-glucuronide; 2-hydroxy-atorvastatin-lactone / ortho-hydroxy-atorvastatin lactone; 2-hydroxy-atorvastatin-lactone-glucuronide; 2-hydroxy-S-ibuprofen; 2-hydroxy S-ibuprofen-glucuronide; 2-Oxobutanoate; 2-Hydroxycarbamazepine; 2-Hydroxy Carbamazepine Glucuronide; 2-Hydroxymetronidazole; 2-Hydroxymetronidazole Glucuronide; L-dopa; 3-hydroxy S-ibuprofen; 3-hydroxy S-ibuprofen-glucuronide; 3-methoxy-acetaminophen; 3-Hydroxycarbamazepine; 3-Hydroxy Carbamazepine Glucuronide; 3-Hydroxydesloratadine; 3-Hydroxydesloratadine Glucuronide; 3-Hydroxy N-Desethylamiodarone (3-Hydroxy_MDEA) (M8); 3-Hydroxy N-Desethylamiodarone Glucuronide (3-Hydroxy_MDEA_Glc) (M15); 3-Hydroxymorphinan; 3-Hydroxymorphinan O-Glucuronide; 4-Aminobutanoate; 4-Aminobenzoate; 4-Dehydroxytempol; 4-Dehydroxytempol 1-O-Glucuronide; 4-OH-midazolam-glucuronide; 4-Hydroxydiclofenac; 4-Hydroxydiclofenac Glucuronide; 4-Hydroxybenzyl Ketoprofen; 4-Hydroxybenzyl Ketoprofen Glucuronide; 4-Hydroxy Levamisole (M1); 4-Hydroxy Levamisole Glucuronide; 4-Hydroxymethamphetamine; 4-Hydroxymethamphetamine Glucuronide; 4-Hydroxypropanolol; 4-Hydroxypropranolol Glucuronide; 4-Hydroxytriazolam; 4-Hydroxy Triazolam Glucuronide; 4-Hydroxyvoriconazole; 4-Hydroxyvoriconazole Glucuronide; 4-OH-midazolam; 5-Aminosalicylic Acid (Mesalamine); 5-Fluorouracil; 5-Methyltetrahydrofolate; 5-Hydroxy-Sulfapyridine; 5-Hydroxy-Sulfapyridine-O-Glucuronide; 5-hydroxy-fluvastatin; 5-hydroxy-fluvastatin-glucuronide; 6-beta-OH-gliclazide; 6-beta-OH-gliclazide-glucuronide; 6-hydroxy-fluvastatin; 6-hydroxy-fluvastatin-glucuronide; 7-Aminoclonazepam; 7-beta-OH-gliclazide; 7-beta-OH-gliclazide-glucuronide; 7-Dehydrochenodeoxycholate; 3alpha,12alpha-Dihydroxy-7-oxo-5beta-cholanate; 7-hydroxy-Efavirenz; 7-hydroxy-Efavirenz Glucuronide; 8,14-Dihydroxyefavirenz; 8,14-Dihydroxyefavirenz Glucuronide; 8-hydroxy-Efavirenz; 8-hydroxy-Efavirenz Glucuronide; chenodeoxycholate; L-cysteate(1-); N-Hydroxylated Phenacetin; N-Hydroxylated Phenacetin Glucuronide; R-6-Hydroxywarfarin; R-6-Hydroxywarfarin Glucuronate; R-7-Hydroxywarfarin; R-7-Hydroxy Warfarin Glucuronate; R-8-Hydroxywarfarin; R-8-Hydroxywarfarin Glucuronate; S-4-Hydroxywarfarin; S-4-Hydroxywarfarin Glucuronate; S-6-Hydroxywarfarin; S-6-Hydroxywarfarin Glucuronate; Acetate; N-Acetyl-5-Aminosalicylic Acid; Acetyl 4-Aminobenzoylglycine; Acetyl 4-Aminobenzoylglycine Glucuronide; Acetaldehyde; N-acetyl-D-glucosamine; N-Acetylisoniazid; acetaminophen/ paracetamol; Acetaminophen Glucuronide; Acetaminophen glucuronide; Adenosine; Adenosylcobalamin; 2-Oxoglutarate; D-alanine; L-alanine; L-alanyl-L-aspartate; L-alanyl-L-glutamine; L-alanyl-L-glutamate; L-alanylglycine; L-alanyl-L-histidine; L-alanyl-L-leucine; L-alanyl-L-threonine; Allantoin; 4-Hydroxyalprazolam; 4-Hydroxyalprazolam Glucuronide; Alpha-Hydroxyalprazolam; Alpha-Hydroxyalprazolam Glucuronide; Desmethylalfentanil (AM14); Desmethylalfentanil Glucuronide (AM14 Glucuronide); AM1c (cyclosporine); AM1c-glucuronide (cyclosporine); N-(4-Hydroxyphenyl)Propanamide (AM5); N-(4-Hydroxyphenyl)Propanamide Glucuronide (AM5 Glucuronide); Desmethylnoralfentanil (AM6); Desmethylnoralfentanil Glucuronide (AM6 Glucuronide); Amiodarone; Carboxylamiodarone (M12); Carboxylamiodarone Glucuronide (M19); Amiodarone Glucuronide (M16); 4-Aminobenzoylglycine; 4-Aminobenzoylglycine Glucuronide; Oxidation Product Of M3 M6; Amantadine M6 Glucuronide; 7-Amino Nitrozepam; L-arabinose; Arbutin; L-arginine; L-asparagine; arsenite; arsenate; L-aspartate; atorvastatin-acid; atorvastatin-acyl-glucuronide / G2; atorvastatin-ether-glucuronide -G1; atorvastatin-lactone; atorvastatin-lactone-ether-glucuronide / G3; (Bis-(P-Hydroxyphenyl)-Pyridyl-2-Methane; Bis-(P-Hydroxy-Phenyl)-Pyridyl-2-Methane Glucuronide; BILR 355; BILR M10; BILR M12; BILR M14; BILR M15; BILR M16.

Boundary reactions, extracellular space, both ways: BILR M7; Bosentan; Bosentan Glucuronide; Biotin; butanesulfonate; benzoate; Benzoic Acid Glucuronide; Benzamide; calcium(2+); S-carboxy ibuprofen; S-carboxy ibuprofen glucuronide; Cob(I)alamin; Cob(II)alamin; Carbamazepine; Carbamazepine Glucuronide; Cadmium; CD6168; CD6168 Glucuronide; L-cysteinylglycine; Chloramphenicol; Chloramphenicol 3-Glucuronide; Choline; Cholate; Citrate; Chloride; Celecoxib; Carboxycelecoxib; Carboxycelecoxib Glucuronide; Celecoxib Glucuronide; Clopidogrel Carboxylic Acid; Clopidogrel Acyl-Beta-D-Glucuronide; Carbon dioxide; Co2+; L-Carnitine; cerivastatin-M1; cerivastatin-M23; cytosine; crotonobetaine; Cu2+; cerivastatin-M1-glucuronide; cerivastatin-M23-glucuronide; Cyanate; Cytidine; Clonazepam; Deaminated Amiodarone (M5); Deaminated Amiodarone Glucuronide (M14); 2-deoxyadenosine; Diclofenac; Diclofenac Acyl Glucuronide; Deoxycytidine; Di-N-Desethylamiodarone (DDEA); Di-N-Desethylamiodarone Glucuronide Conjugate (DDEA_Glc); Desmethylastemizole; Desmethylastemozole Glucuronide; Gemcitabine; 2,2-Difluorodeoxyuridine; glycochenodeoxycholate; Deoxyguanosine; 2,3-dihydroxicinnamic acid; 3-(2,3-Dihydroxyphenyl)propanoate; Digoxin; Digoxin 16-Glucuronide; Deoxyinosine; Deleobuvir; Deleobuvir Glucuronide; Dimethylamine; Dimethyl sulfide; Dimethyl sulfoxide; 5-O-Desmethyl Donepezil; 6-O-Desmethyldonepezil; Donepezil Metabolite M11; Donepezil Metabolite M12; Donepezil Metabolite M13; Donepezil Metabolite M14; Donepezil Metabolite M9; Etravarine Dihydroxylated (M4, M5, M6); Etravarine Dihydroxylated Glucuronide; Dihydroxyvoriconazole; Dihydroxyvoriconazole Glucuronide; Dopamine; 2-deoxy-D-ribose; Deoxyuridine; Dextrorphan; Dextrorphan O-Glucuronide; Efavirenz; Efavirenz Glucuronide; Eltrombopag; Eltrombopag Glucuronide (M2); Eltrombopag M3 (Glucuronide Conjugate); Eltrombopag M4 (Glucuronide Conjugate); Estradiol c; 17beta-estradiol 3-glucosiduronic acid; Estriol c; 16-Glucuronide-estriol; Estrone cytosol; estrone 3-glucosiduronic acid; Ethanolamine; ethanesulfonate; Ethanol; Ezetimibe; Ezetimibe Glucuronide; formaldehyde; 5-Fluorocytosine; Fe2+; Fe3+; Ferrichrome; Folate; Formate; D-Fructose; D-Fructuronate; L-Fucose 1-phosphate; Fumarate; fluvastatin; fluvstatin-glucuronide; des-isopropyl-dihydro-fluvastatin-tetranor; des-isopropyl-dihydro-fluvastatin-tetranor-glucuronide; D-Glucose 6-phosphate; D-Galactose; D-Galactarate; D-Galactonate; galactitol; D-Galacturonate; D-Glucosamine; gamma-butyrobetaine; glycocholate; glucuronide-conjugate of 3-methoxy-acetaminophen; D-glucose; D-gluconate; D-glucarate(2-); D-glucuronate; L-glutamine; Galantamine; Galantamine Glucuronide; L-glutamate; Glycine; Glycyl-L-asparagine; Glycyl-L-aspartate; glycine betaine; Glycerol; Glycerol 3-phosphate; Gly-Cys; Glycyl-L-glutamine; Glycyl-L-glutamate; Glycylleucine; Glycyl-L-methionine; Glycylphenylalanine; Glycylproline; Glycyl-L-tyrosine; Gemfibrozil; Gemfibrozil 1-O-Beta-Glucuronide.

Boundary reactions, extracellular space, both ways: Gemfibrozil M1 (4-Ring Hydroxylated Metabolite); Gemfibrozil M2 (Benzyl Alcohol Metabolite); Gemfibrozil M3 (Benzoic Acid Metabolite); M3 Glucuronide; M2 Glucuronide; M1 Glucuronide; Guanosine; glucuronide-thiomethyl-acetaminophen conjugate; proton; Hydrogen; Water; Hexadecanoate (n-C16:0); hexanesulfonate; Hg2+; L-histidine; Hesperetin; Hesperetin 3,7-Diglucuronide; Hesperetin 3-O-Glucuronide (Aglycone Of Hesperidin); Hesperetin 3-O-Sulfate; Hesperetin 3-O-Glucuronide 7-Sulfate; Hesperetin 7-O-Glucuronide (Aglycone Of Hesperidin); Hesperetin 7-O-Sulfate; Hesperetin 7-O-Glucuronide 3-Sulfate; Hypoxanthine; ibuprofen-S; ibuprofen acyl glucuronide; L-Idonate; L-isoleucine; Indomethacin; Indomethacin Glucuronide; indole-3-acetate; Indole; Inosine; Indinavir; Indanyl Glucuronide M1; Isethionic acid; Isoniazid; Isosorbide 5-Mononitrate; Isosorbide 5-Mononitrate 2-Beta-D-Glucuronide; potassium; Ketoprofen (2-(3-Benzoylphenyl)Propionic Acid); Ketoprofen Glucuronide; D-lactate; L-lactate; Lactulose; Lactose; L-leucine; Losartan-E3174/ losartan-M6; Losartan; Losartan-N1-glucuronide; Losartan-M4 (glucuronide derivative); Losartan-N2-glucuronide / Losartan-M7; L-lysine; L-malate; Maltose; Maltohexaose; maltotriose; D-Mannose; D-Mannose 6-phosphate; mannotriose (beta-1,4); Midazolam; Midazolam Glucuronide; Midazolam-Glucuronide; Melibiose; methanol; D-Methionine; L-methionine; L-methionyl-L-alanine; L-methionine-R-sulfoxide; L-Methionine Sulfoxide; magnesium; Misonidazole; Misonidazole Glucuronide; Mn2+; D-Mannitol; 3-(n-Morpholino)Propanesulfonic Acid; Menaquinone 7; Menaquinone 8; Morphine; Morphine 3-Glucuronide; Morphine 6-Glucuronide; methanesulfonate; Metronidazole; Metronidazole Beta-D-Glucuronide; Sodium; Nicotinate; Nicotinamide; Nitrosochloramphenicol; Ammonium; NMN; Nitrite; Nitrate; Nisoldipine (M5); Nisoldipine (M5) Glucuronide; Norverapamil; Norverapamil Glucuronide; Nitrazepam, Benzalin, Neozepam; O2; octadecanoate (n-C18:0); O-Desmethylepigalantamine; O-Desmethylepigalantamine Glucuronide; O-Desmethylgalantamine; O-Desmethylgalantamine Glucuronide; Etravarine Monohydroxylated (M1, M2, M3); Etravarine Monohydroxylated Glucuronide (M7); P-Hydroxyphenobarbital; Phenobarbital O-Glucuronide; Ornithine; oxalate(2-); phenylacetate; Lead; p-Cresol; L-phenylalanine; Protoheme; p-hydroxyphenylpropionic acid; 3-(3-Hydroxyphenyl)Propionate Glucuronide; Phenacetin Glucuronide; hydrogenphosphate; Pimelate; (R)-Pantothenate; Propionate; Diphosphate; Phenylpropanoate; L-proline; Probenecid; Probenecid Acyl Beta-D-Glucuronide; Prontosil; Prontosil Glucuronide; Propranolol; Propranolol Glucuronide; Paroxetine Mi; Paroxetine Mii; Paroxetine Mii Glucuronide; Paroxetine Mi Glucuronide; Putrescine; pitavastatin; pitavastatin-glucuronide; pravastatin; pravastatin glucuronide; Pyridoxamine; Pyridoxal; Pyridoxine; R406; Lactam N-Glucuronide Of R406; R529; Glucuronide R529; R788 (Fostamatinib); Regorafenib; regorafenib-N-ß-glucuronide; Repaglinide.

Boundary reactions, extracellular space, both ways: Repaglinide Acyl-Beta-D-Glucuronide; D-ribose; Riboflavin; SKF 104557 (N-Despropyl Ropinirole); SKF 104557 Carbamyl Glucuronide; SKF 96990; SKF 96990 Glucuronide; Hydroxy Ropinirole; SKF 89124 Glucuronide; rosuvastatin; rosuvastatin-glucuronide; Salicin; Sb-611855 (Intermediate Of M3); Sb_Y (Intermediate Of M4); D-glucitol; SCH 488128; SCH 57871; SCH 57871 Glucuronide; selenate; selenite; D-serine; L-serine; Nw 1689 (N-Dealkylated Safinamide); Nw 1689 Acyl Glucuronide; Sulfathiazole; Sulfathiazole Glucuronide; Siroheme; simvastatin-acyl-glucuronide; 2-Sulfamoylacetylphenol; 2-Sulfamoylacetylphenol Glucuronide; simvastatin dihydroxy acid form; SN-38; SN38 glucuronide; sulfate; Spermidine; Sulfinpyrazone; Sulfinpyrazone Glucuronide; Sulfinpyrazone Sulfone; Sulfinpyrazone Sulfone Glucuronide; Sitagliptin; Sitagliptin M3 (Ether Glucuronide Conjugate Of A Hydroxylated Derivative); Sitagliptin M4 (N-Carbomyl Glucuronide Conjugate); Succinate; Sucrose; sulfoacetate; D-Tagaturonate; N-(2-Methyl-3-Chlorophenyl)-Anthranilic Acid; Taurine; taurocholate; taurochenodeoxycholate; Troglitazone; Troglitazone Glucuronide; 5,6,7,8-Tetrahydrofolate; Thiamin; L-threonine; thiomethyl-sulphoxide-conjugate-acetaminophen; Thymidine; Tolfenamic Acid; Tolfenamic Acid 1A; Tolfenamic Acid 1B; Tolfenamic Acid 1X; Tolfenamic Acid 2; Tolfenamic Acid 2A; Tolfenamic Acid 3; Tolfenamic Acid 4; N-(2-Hydroxymethyl-3-Chlorophenyl)-Anthranilic Acid; N-(2-Hydroxymethyl-3-Chloro-4-Hydroxyphenyl)-Anthranilic Acid; N-(2-Formyl-3-Chlorophenyl) Anthranilic Acid; N-(2-Methyl-3- Chloro-4-Hydroxyphenyl)-Anthranilic Acid; Tolfenamic Acid M4A; N-(2-Methyl-3-Chloro-5-Hydroxyphenyl)-Anthranilic Acid; Tolfenamic Acid M5A; Tolfenamic Acid M5B; N-(2-Carboxy-3-Chlorophenyl)-Anthranilic Acid; N-(2-Methyl-3-Chloro-4-Metoxyphenyl)-Anthranilic Acid; Telmisartan; Telmisartan Glucuronide; trimethylamine; thiomethyl-conjugate-acetaminophen; Trimethylamine N-oxide; Tolcapone; Tolcapone N-Acetyl Amino Metabolite; Tolcapone N-Acetyl Amino Glucuronide; Tolcapone Amine Derivative; Tolcapone Amine Glucuronide; Tolcapone 3-Beta-D-Glucuronide; Tempol 1-O-Glucuronide And 4-O-Glucoside; Tempol 4-O-Glucoside; Tempol 4-O-Glucuronide; Tempol Hydroxylamine; Trehalose; L-tryptophan; thiomethyl-sulphoxide-acetaminophen-glucuronide; thiosulfate(2-); tetradecanoate (n-C14:0); L-tyrosine; uracil; Uridine; L-valine; Xanthine; aldehydo-D-xylose; Zinc.